AGORA2 Staphylococcus aureus subsp aureus VRS11a: Fructose and mannose metabolism
Organism: Staphylococcus aureus subsp aureus VRS11a
6 reactions and 6 genes.

reaction | equation | compartment | EC | gene rule | PMID
D-Fructose 1-Phosphate D-Glyceraldehyde-3-Phosphate-Lyase | D-Fructose 1-phosphate <=> Dihydroxyacetone phosphate + D-Glyceraldehyde | cytosol | 4.1.2.13 | MQU_RS15860 | -
Hexokinase (D-Mannose:ATP) | ATP + D-Mannose => ADP + H+ + D-Mannose 6-phosphate | cytosol | 2.7.1.1, 2.7.1.7 | - | -
Mannose-6-Phosphate Isomerase | D-Mannose 6-phosphate <=> D-Fructose 6-phosphate | cytosol | 5.3.1.8 | MQU_RS18415 or MQU_RS15950 | -
mannitol-1-phosphate 5-dehydrogenase | D-Mannitol 1-phosphate + NAD+ <=> D-Fructose 6-phosphate + H+ + NADH | cytosol | 1.1.1.17 | MQU_RS16010 | -
Phosphomannomutase | D-Mannose 1-phosphate <=> D-Mannose 6-phosphate | cytosol | 5.4.2.8 | MQU_RS17660 | -
Hexokinase (D-Fructose:ATP) | ATP + D-Fructose => ADP + D-Fructose 6-phosphate + H+ | cytosol | 2.7.1.1, 2.7.1.4 | MQU_RS15420 | -

Genes: MQU_RS15860, MQU_RS15420, MQU_RS16010, MQU_RS18415, MQU_RS15950, MQU_RS17660